1033741.6 (emmamglass/ProbioticsAndWomensHealth): Pyrimidine metabolism
Organism: Microvirga massiliensis
76 reactions and 89 genes.
The model file names no subsystems; reactions are grouped by the subsystem or pathway that their identifiers have in BiGG, VMH, KEGG or MetaCyc, so a group may be only a fragment of its pathway.
The model names genes by KEGG entries, such as miv:C4E04_12510. These are probably homologs, not this organism's own genes.

- ATP + UDP <-> ADP + UTP in the cytosol. ATP:UDP phosphotransferase (EC 2.7.4.6), encoded by miv:C4E04_12510.
- H2O + UTP -> PPi + 2 H+ + UMP in the cytosol. Uridine triphosphate pyrophosphohydrolase (EC 3.6.1.19, 3.6.1.8), encoded by mico:GDR74_09585 or hco:LOKO_01610.
- UMP + ATP + H+ <-> ADP + UDP in the cytosol. Ump Kinase (EC 2.7.4.14, 2.7.4.22, 2.7.4.4), encoded by miv:C4E04_09385 or mrd:Mrad2831_5617.
- H2O + UMP -> Phosphate + Uridine in the cytosol. Rxnqt-4150 (EC 3.1.3.5), encoded by moc:BB934_23475 or mdv:C5Q96_06450 or lne:FZC33_16840 or hip:CGSHiEE_04680 or stes:MG068_08955.
- Cytidine + H2O + H+ <-> Uridine + NH3 in the cytosol. Cytidine Deaminase (EC 3.5.4.5), encoded by miv:C4E04_15530 or dau:Daud_2046.
- ITP + Uridine <-> H+ + IDP + UMP in the cytosol. ITP:uridine 5'-phosphotransferase (EC 2.7.1.48), encoded by dva:DAD186_15460.
- ITP + Cytidine <-> CMP + H+ + IDP in the cytosol. ITP:cytidine 5'-phosphotransferase (EC 2.7.1.48), encoded by dva:DAD186_15460.
- Uridine + dUTP <-> H+ + UMP + dUDP in the cytosol. dUTP:uridine 5'-phosphotransferase (EC 2.7.1.48), encoded by dva:DAD186_15460.
- dGTP + Uridine <-> H+ + UMP + dGDP in the cytosol. dGTP:uridine 5'-phosphotransferase (EC 2.7.1.48), encoded by dva:DAD186_15460.
- GTP + Uridine <-> GDP + H+ + UMP in the cytosol. GTP:uridine 5'-phosphotransferase (EC 2.7.1.48), encoded by dva:DAD186_15460.
- UTP + Uridine <-> UDP + H+ + UMP in the cytosol. UTP:uridine 5'-phosphotransferase (EC 2.7.1.48), encoded by dva:DAD186_15460.
- Uridine + dCTP <-> H+ + UMP + dCDP in the cytosol. dCTP:uridine 5'-phosphotransferase (EC 2.7.1.48), encoded by dva:DAD186_15460.
- Uridine + TTP <-> H+ + UMP + dTDP in the cytosol. dTTP:uridine 5'-phosphotransferase (EC 2.7.1.48), encoded by dva:DAD186_15460.
- ATP + Uridine <-> ADP + H+ + UMP in the cytosol. ATP:uridine 5'-phosphotransferase (EC 2.7.1.48), encoded by dva:DAD186_15460.
- dATP + Uridine <-> H+ + UMP + dADP in the cytosol. dATP:uridine 5'-phosphotransferase (EC 2.7.1.48), encoded by dva:DAD186_15460.
- dATP + Cytidine <-> CMP + H+ + dADP in the cytosol. dATP:cytidine 5'-phosphotransferase (EC 2.7.1.48), encoded by dva:DAD186_15460.
- dTDP + ATP <-> ADP + TTP in the cytosol. Dtdp Phosphotransferase (EC 2.7.4.6), encoded by miv:C4E04_12510.
- TTP + Cytidine <-> CMP + H+ + dTDP in the cytosol. dTTP:cytidine 5'-phosphotransferase (EC 2.7.1.48), encoded by dva:DAD186_15460.
- ATP + H+ + dTMP <-> ADP + dTDP in the cytosol. Thymidylate Kinase (EC 2.7.4.12, 2.7.4.13, 2.7.4.9), encoded by miv:C4E04_10035 or sesp:BN6_03330.
- CDP + trdrd <-> dCDP + H2O + trdox in the cytosol. 2'-Deoxycytidine diphosphate:oxidized-thioredoxin 2'-oxidoreductase (EC 1.17.4.1), encoded by mkr:MKOR_38700 or miv:C4E04_09005.
- ATP + dCDP <-> dCTP + ADP in the cytosol. Dcdp Phosphotransferase (EC 2.7.4.6), encoded by miv:C4E04_12510.
- dCTP + Cytidine <-> CMP + H+ + dCDP in the cytosol. dCTP:cytidine 5'-phosphotransferase (EC 2.7.1.48), encoded by dva:DAD186_15460.
- ATP + H+ + dCMP <-> ADP + dCDP in the cytosol. Cytidylate Kinase (EC 2.7.4.14, 2.7.4.25), encoded by mrd:Mrad2831_5617.
- H2O + H+ + dCTP <-> NH3 + dUTP in the cytosol. Dctp Deaminase (EC 3.5.4.13), encoded by mico:GDR74_04430.
- ATP + dUDP <-> dUTP + ADP in the cytosol. Dudp Phosphotransferase (EC 2.7.4.6), encoded by miv:C4E04_12510.
- H2O + dUTP -> PPi + 2 H+ + dUMP in the cytosol. Dutp Pyrophosphatase (EC 3.6.1.19, 3.6.1.23), encoded by tab:CIG75_02640 or moc:BB934_16960 or noh:G5V57_13955 or mico:GDR74_18015 or cst:CLOST_0588.
- dUMP + 5-10-Methylenetetrahydrofolate -> dTMP + Dihydrofolate in the cytosol. 5,10-Methylenetetrahydrofolate:dUMP C-methyltransferase (EC 2.1.1.45), encoded by miv:C4E04_05655 or moc:BB934_19280 or sphj:BSL82_12550.
- H2O + dTMP -> Thymidine + Phosphate in the cytosol. 5'-nucleotidase (dTMP) (EC 3.1.3.35, 3.1.3.5), encoded by moc:BB934_23475 or mdv:C5Q96_06450 or lne:FZC33_16840 or hip:CGSHiEE_04680 or stes:MG068_08955 or fpa:FPR_16530.
- Phosphate + Thymidine <-> deoxyribose-1-phosphate + Thymine in the cytosol. Thymidine:Phosphate Deoxy-Alpha-D-Ribosyltransferase (EC 2.4.2.2, 2.4.2.4), encoded by miv:C4E04_15515 or bos:BSY19_708.
- 5-Methylcytosine + H2O + H+ <-> Thymine + NH3 in the cytosol. 5-Methylcytosine aminohydrolase (EC 3.5.4.1), encoded by rtr:RTCIAT899_PC05115 or cdq:BOQ54_14620 or pstg:E8M01_02675 or anc:GBB76_06385 or mamo:A6B35_15110.
- Dihydrothymine + NAD <-> NADH + H+ + Thymine in the cytosol. 5,6-Dihydrothymine:NAD+ oxidoreductase (EC 1.3.1.1), encoded by aad:TC41_2982 or spot:G6548_03815.
- Phosphate + Deoxyuridine <-> Uracil + deoxyribose-1-phosphate in the cytosol. deoxyuridine:orthophosphate 2-deoxy-D-ribosyltransferase (EC 2.4.2.1, 2.4.2.23, 2.4.2.3), encoded by miv:C4E04_15515 or moc:BB934_17390 or bos:BSY19_708.
- O2 + Uracil + FMNH2 -> (2Z)-3-(carbamoylamino)prop-2-eneperoxoic acid + FMN in the cytosol. Uracil,Fmnh2:Oxygen Oxidoreductase (Uracil Hydroxylating, Ring-Opening) (EC 1.14.99.46), encoded by moc:BB934_20480 or rid:RIdsm_01868 or put:PT7_2685 or pleo:OHA_1_00475.
- Uracil + ribose-5-phosphate <-> Pseudouridine 5'-phosphate + H2O in the cytosol. 5-ribosyluracil 5-phosphate synthetase (EC 3.2.-.-, 4.2.1.70), encoded by moc:BB934_21660.
- NAD + Hydrouracil <-> NADH + H+ + Uracil in the cytosol. 5,6-Dihydrouracil:NAD+ oxidoreductase (EC 1.3.1.1), encoded by aad:TC41_2982 or spot:G6548_03815.
- Uracil + PRPP -> PPi + H+ + UMP in the cytosol. UMP diphosphorylase (EC 2.4.2.9), encoded by miv:C4E04_15480.
- H2O + dUMP -> Phosphate + Deoxyuridine in the cytosol. 5'-Nucleotidase (Dump) (EC 3.1.3.5), encoded by moc:BB934_23475 or mdv:C5Q96_06450 or lne:FZC33_16840 or hip:CGSHiEE_04680 or stes:MG068_08955 or fpa:FPR_16530.
- Deoxycytidine + H2O + H+ <-> Deoxyuridine + NH3 in the cytosol. Deoxycytidine aminohydrolase (EC 3.5.4.14, 3.5.4.5), encoded by miv:C4E04_15530 or dau:Daud_2046.
- ATP + H+ + dUMP <-> ADP + dUDP in the cytosol. ATP:dUMP phosphotransferase (EC 2.7.4.4, 2.7.4.9), encoded by miv:C4E04_10035 or sesp:BN6_03330.
- UDP + trdrd <-> dUDP + trdox + H2O in the cytosol. 2'-Deoxyuridine 5'-diphosphate:oxidized-thioredoxin (EC 1.17.4.1), encoded by mkr:MKOR_38700 or miv:C4E04_09005.
- dUTP + Cytidine <-> CMP + H+ + dUDP in the cytosol. dUTP:cytidine 5'-phosphotransferase (EC 2.7.1.48), encoded by dva:DAD186_15460.
- NADPH + H+ + trdox <-> NADP + trdrd in the cytosol. Thioredoxin Reductase (Nadph) (EC 1.6.4.5, 1.8.1.9), encoded by sro:Sros_4028 or mkn:MKAN_27165 or moc:BB934_10615 or cdq:BOQ54_13020 or rpe:RPE_4494 or abq:ABAZ39_17865 or tpr:Tpau_2496 or mhib:MHIB_16910 or ipo:Ilyop_2474 or abq:ABAZ39_11425 or azz:DEW08_16315.
- H2O + H+ + dCMP <-> NH3 + dUMP in the cytosol. Dcmp Aminohydrolase (EC 3.5.4.12), encoded by gbm:Gbem_3026.
- dGTP + Cytidine <-> CMP + H+ + dGDP in the cytosol. dGTP:cytidine 5'-phosphotransferase (EC 2.7.1.48), encoded by dva:DAD186_15460.
- UTP + Cytidine <-> UDP + CMP + H+ in the cytosol. UTP:cytidine 5'-phosphotransferase (EC 2.7.1.48), encoded by dva:DAD186_15460.
- H2O + CTP + H+ <-> NH3 + UTP in the cytosol. CTP aminohydrolase (EC 3.5.4.13), encoded by mico:GDR74_04430.
- H2O + ATP + L-Glutamine + UTP -> ADP + Phosphate + L-Glutamate + CTP + 2 H+ in the cytosol. CTP synthase (EC 6.3.4.2), encoded by miv:C4E04_09940.
- ATP + CDP <-> CTP + ADP in the cytosol. ATP:CDP phosphotransferase (EC 2.7.4.6), encoded by miv:C4E04_12510.
- CTP + H2O -> PPi + CMP + 2 H+ in the cytosol. Ctp Diphosphohydrolase (Diphosphate-Forming) (EC 3.6.1.-, 3.6.1.65, 3.6.1.8), encoded by mico:GDR74_09585 or hco:LOKO_01610.
- ATP + NH3 + UTP -> ADP + Phosphate + CTP + 2 H+ in the cytosol. Utp:Ammonia Ligase (Adp-Forming) (EC 6.3.4.2), encoded by miv:C4E04_09940.
- 2'-Deoxy-5-hydroxymethylcytidine-5'-diphosphate + ATP <-> 2'-Deoxy-5-hydroxymethylcytidine-5'-triphosphate + ADP in the cytosol. Atp:2'-Deoxy-5-Hydroxymethylcytidine-5'-Diphosphate Phosphotransferase (EC 2.7.4.6), encoded by miv:C4E04_12510.
- CMP + H2O <-> Cytosine + alpha-D-Ribose 5-phosphate in the cytosol. Cytidine-5'-Monophosphate Phosphoribohydrolase (EC 3.2.2.10), encoded by kim:G3T16_07930 or paet:NCTC13378_01021.
- H2O + H+ + Cytosine -> Uracil + NH3 in the cytosol. Cytosine aminohydrolase (EC 3.5.4.1), encoded by rtr:RTCIAT899_PC05115 or cdq:BOQ54_14620 or pstg:E8M01_02675 or anc:GBB76_06385 or mamo:A6B35_15110.
- Hydrouracil + H2O <-> 3-Ureidopropanoate + H+ in the cytosol. Dihydropyrimidinase (EC 3.5.2.2), encoded by brk:CWS35_21335 or brq:CIT40_10905 or meti:DK427_05125.
- H2O + 2 H+ + 3-Ureidopropanoate -> CO2 + NH3 + beta-Alanine in the cytosol. Beta-ureidopropionase (EC 3.5.1.6), encoded by vgo:GJW-30_1_00491 or pspu:NA29_20005 or moc:BB934_00590 or abq:ABAZ39_25570 or rbn:RBXJA2T_00395 or moc:BB934_24770 or acry:AC20117_12475 or rge:RGE_10000.
- Dihydrothymine + H2O <-> 3-Ureidoisobutyrate + H+ in the cytosol. 5,6-Dihydrothymine amidohydrolase (EC 3.5.2.2), encoded by brk:CWS35_21335 or brq:CIT40_10905 or meti:DK427_05125.
- H2O + 2 H+ + 3-Ureidoisobutyrate -> L-3-Amino-isobutyrate + CO2 + NH3 in the cytosol. 3-Ureidoisobutyrate amidohydrolase (EC 3.5.1.6), encoded by vgo:GJW-30_1_00491 or pspu:NA29_20005 or moc:BB934_00590 or abq:ABAZ39_25570 or rbn:RBXJA2T_00395 or moc:BB934_24770 or acry:AC20117_12475 or rge:RGE_10000.
- dCMP + H2O -> Phosphate + Deoxycytidine in the cytosol. 5'-Nucleotidase (Dcmp) (EC 3.1.3.-, 3.1.3.5), encoded by moc:BB934_23475 or mdv:C5Q96_06450 or lne:FZC33_16840 or hip:CGSHiEE_04680 or stes:MG068_08955 or fpa:FPR_16530.
- H2O + CMP -> Phosphate + Cytidine in the cytosol. Cytidine-5'-Monophosphate Phosphohydrolase (EC 3.1.3.5, 3.1.3.91), encoded by moc:BB934_23475 or mdv:C5Q96_06450 or lne:FZC33_16840 or hip:CGSHiEE_04680 or stes:MG068_08955.
- ATP + Cytidine <-> ADP + CMP + H+ in the cytosol. ATP:cytidine 5'-phosphotransferase (EC 2.7.1.-, 2.7.1.213, 2.7.1.48), encoded by dva:DAD186_15460.
- GTP + Cytidine <-> GDP + CMP + H+ in the cytosol. GTP:cytidine 5'-phosphotransferase (EC 2.7.1.-, 2.7.1.48), encoded by dva:DAD186_15460.
- Orotidylic acid + H+ -> CO2 + UMP in the cytosol. ODCase (EC 4.1.1.23), encoded by metd:C0214_08580.
- H2O + UDP-glucose -> 2 H+ + Glucose-1-phosphate + UMP in the cytosol. Udpglucose Pyrophosphohydrolase (EC 3.6.1.45, 3.6.1.8, 3.6.1.9), encoded by mico:GDR74_09585 or hco:LOKO_01610.
- 2',3'-Cyclic UMP + H2O <-> 3'-UMP + H+ in the cytosol. 2',3'-Cyclic UMP 3'-nucleotidohydrolase (EC 3.1.4.16), encoded by ova:OBV_40530.
- H2O + 3'-UMP -> Phosphate + Uridine in the cytosol. 3'-nucleotidase (3'-UMP) (EC 3.1.3.6), encoded by ova:OBV_40530.
- 2',3'-Cyclic CMP + H2O <-> 3'-CMP + H+ in the cytosol. 2',3'-Cyclic CMP 3'-nucleotidohydrolase (EC 3.1.4.16), encoded by ova:OBV_40530.
- H2O + 3'-CMP -> Phosphate + Cytidine in the cytosol. 3'-nucleotidase (3'-cMP) (EC 3.1.3.6), encoded by ova:OBV_40530.
- Hydracrylic acid + NADP <-> NADPH + H+ + 3-Oxopropanoate in the cytosol. 3-Hydroxypropionate:Nadp+ Oxidoreductase (EC 1.1.1.-, 1.1.1.298), encoded by naz:Aazo_3599 or glp:Glo7428_4048.
- UppppU + H2O -> UTP + H+ + UMP in the cytosol. P1,P4-Bis(5'-Uridyl)-Tetraphosphate Uridylohydrolase (EC 3.6.1.17), encoded by tbn:TBH_C0663 or ttn:TTX_1445 or bme:BMEI0941.
- PPi + H+ + Orotidylic acid <-> PRPP + Orotate in the cytosol. OPRT (EC 2.4.2.10), encoded by bof:FQV39_21410.
- S-Dihydroorotate + Chinone <-> Orotate + Quinol in the cytosol. (S)-dihydroorotate:quinone oxidoreductase (EC 1.3.5.2), encoded by moc:BB934_07740.
- NAD + S-Dihydroorotate <-> NADH + H+ + Orotate in the cytosol. (S)-Dihydroorotate:Nad+ Oxidoreductase (EC 1.3.1.14, 1.3.3.2), encoded by pstg:E8M01_27315.
- H2O + 2 ATP + L-Glutamine + H2CO3 -> 2 ADP + Phosphate + L-Glutamate + 2 H+ + Carbamoylphosphate in the cytosol. CARBPSYN-RXN (EC 6.3.5.5), encoded by moc:BB934_18610 or haxi:HAALTHF_04080n or mico:GDR74_13900.
- L-Aspartate + Carbamoylphosphate -> Phosphate + H+ + N-Carbamoyl-L-aspartate in the cytosol. ASPCARBTRANS-RXN (EC 2.1.3.2), encoded by miv:C4E04_11450.
- N-Carbamoyl-L-aspartate + H+ <-> S-Dihydroorotate + H2O in the cytosol. Dihydroorotase (EC 3.5.2.3), encoded by azc:AZC_3897 or azc:AZC_1614 or rjg:CCGE525_22965 or strm:M444_37695 or mico:GDR74_10650 or met:M446_0558.
- ATP + CMP + H+ <-> ADP + CDP in the cytosol. Cytidylate Kinase (EC 2.7.4.14, 2.7.4.25), encoded by mrd:Mrad2831_5617.